Streptomycin biosynthesis in [Ruminococcus] sp. CAG:382 (metagenomic species pangenome msp_0686)
Subsystem of Gut microbiome atlas model msp_0686, a genome-scale metabolic model of [Ruminococcus] sp. CAG:382 (metagenomic species pangenome msp_0686). It holds 5 reactions.
The model file names no subsystems; reactions are grouped by the subsystem or pathway that their identifiers have in BiGG, VMH, KEGG or MetaCyc, so a group may be only a fragment of its pathway.

reaction | equation | compartment | EC | gene rule | PMID
ATP:D-glucose 6-phosphotransferase | ATP + D-Glucose → ADP + D-glucose-6-phosphate | cytosol | 2.7.1.1, 2.7.1.2 | - | -
myo-Inositol:NAD+ 2-oxidoreductase | NADH + H+ + 2-Inosose → NAD + L-Inositol | cytosol | 1.1.1.18 | - | -
1D-myo-Inositol 3-phosphate phosphahydrolase | H2O + Inositol 3-phosphate → Phosphate + H+ + L-Inositol | cytosol | 3.1.3.25 | - | -
dTTP:alpha-D-glucose-1-phosphate thymidylyltransferase | Glucose-1-phosphate + TTP ⇌ PPi + dTDPglucose | cytosol | 2.7.7.24, 2.7.7.33 | - | -
dTDP-6-deoxy-L-mannose:NADP+ 4-oxidoreductase | NADPH + H+ + dTDP-4-oxo-L-rhamnose → NADP + dTDP-rhamnose | cytosol | 1.1.1.133 | - | -